AGORA2 Staphylococcus aureus M1109: genome-scale metabolic model of Staphylococcus aureus M1109 (version 2.01)
AGORA2 reconstructs the metabolism of human-associated microbes: drafts from KBase/ModelSEED refined with the DEMETER pipeline (Heinken et al. 2023, PMID 36658342).

The model has 1401 reactions, 1168 metabolites and 825 genes. Metabolites by compartment: cytosol 1002, extracellular space 166.

Subsystems (reactions, genes):
- Transport, extracellular: 190, 146
- Exchange/demand reaction: 182, 114
- Glycerophospholipid metabolism: 160, 22
- Fatty acid synthesis: 124, 11
- Cell wall biosynthesis: 74, 33
- Nucleotide interconversion: 67, 30
- Valine, leucine, and isoleucine metabolism: 33, 26
- Glycolysis/gluconeogenesis: 28, 32
- Ubiquinone and other terpenoid-quinone biosynthesis: 24, 12
- Arginine and proline metabolism: 24, 25
- Folate metabolism: 24, 18
- Pyrimidine synthesis: 23, 14
- Pyruvate metabolism: 22, 26
- Glycine, serine, alanine, and threonine metabolism: 22, 23
- Citric acid cycle: 21, 20
- Pentose phosphate pathway: 20, 19
- Methionine and cysteine metabolism: 19, 20
- Peptide metabolism: 18, 3
- Histidine metabolism: 17, 15
- Vitamin B2 metabolism: 14, 13
- Aminosugar metabolism: 13, 16
- Reactions with no subsystem: 13, 19
- Thiamine metabolism: 12, 9
- Vitamin B12 metabolism: 11, 3
- CoA synthesis: 11, 10
- Purine synthesis: 11, 12
- Phenylalanine metabolism: 11, 12
- Purine catabolism: 10, 9
- Heme synthesis: 10, 10
- Pyrimidine catabolism: 10, 4
- NAD metabolism: 10, 8
- Galactose metabolism: 9, 6
- Tryptophan metabolism: 9, 14
- Fatty acid oxidation: 9, 8
- Lysine metabolism: 8, 8
- Alanine and aspartate metabolism: 8, 8
- Terpenoid backbone biosynthesis: 8, 5
- Drug metabolism: 7, 4
- Glutamate metabolism: 7, 8
- Glyoxylate and dicarboxylate metabolism: 7, 9
- Glutathione metabolism: 6, 4
- Urea cycle: 6, 7
- Cholesterol metabolism: 6, 5
- Fructose and mannose metabolism: 6, 6
- Propanoate metabolism: 5, 7
- Butanoate metabolism: 5, 5
- Squalene and cholesterol synthesis: 5, 5
- Starch and sucrose metabolism: 5, 3
- Unassigned: 5, 4
- Beta-alanine metabolism: 4, 3
- Nucleotide salvage pathway: 4, 4
- Biotin metabolism: 4, 5
- Pentose and glucuronate interconversions: 3, 3
- Tetrahydrobiopterin metabolism: 3, 2
- Naphthalene degradation: 3, 1
- Inositol phosphate metabolism: 3, 1
- Tyrosine metabolism: 3, 5
- ROS detoxification: 3, 8
- Polycyclic aromatic hydrocarbon degradation: 2, 1
- Vitamin B6 metabolism: 2, 3
- Aminobenzoate degradation: 2, 2
- Methane metabolism: 2, 2
- Oxidative phosphorylation: 2, 5
- tRNA Charging: 2, 2
- Nitrogen metabolism: 2, 1
- Sulfur metabolism: 2, 4
- Benzoate degradation: 1, 1
- Miscellaneous: 1, 0
- Selenoamino acid metabolism: 1, 1
- Biosynthesis of siderophore group nonribosomal peptides: 1, 1
- Lipoate metabolism: 1, 2
- Others: 1, 1